Model Exported from COBRA Toolbox (emilpaulitz/PCM): MetaCyc:mevalonate pathway I (eukaryotes and bacteria)
Organism: an organism or community that the file does not name
3 reactions and 9 genes.

1. isopentenyl-diphosphate Delta3-Delta2-isomerase, EC 5.3.3.2
   [PR0101] Isopentenyl_diphosphate <-> Dimethylallyl_diphosphate  (chloroplast)
   Genes: LOC11415814 or lcl_NC_053048.1_prot_XP_003624178.1_2698

2. acetyl-CoA:acetyl-CoA C-acetyltransferase, EC 2.3.1.16, 2.3.1.9
   2 [FA0705] CoA 2:0 [Acetyl coenzyme A] + 4 H+, proton <-> Coenzyme A + Acetoacetyl-CoA  (chloroplast)
   Genes: lcl_NC_053044.1_prot_XP_039687629.1_91 or lcl_NC_053045.1_prot_XP_013458662.2_6751 or lcl_NC_053046.1_prot_XP_003618039.1_4696 or lcl_NC_053046.1_prot_XP_024639132.1_4695
   Note: Evidence and GPR from Uniprot or BRENDA

3. acetyl-CoA:acetoacetyl-CoA C-acetyltransferase (thioester-hydrolysing, carboxymethyl-forming), EC 2.3.3.10
   H2O, water + [FA0705] CoA 2:0 [Acetyl coenzyme A] + Acetoacetyl-CoA -> Coenzyme A + (S)-3-Hydroxy-3-methylglutaryl-CoA  (chloroplast)
   Genes: Potri.003G120300 or Potri.001G111700 or Potri.003G120400
   Note: Evidence and GPR from Uniprot or BRENDA

Genes: LOC11415814, lcl_NC_053048.1_prot_XP_003624178.1_2698, lcl_NC_053044.1_prot_XP_039687629.1_91, lcl_NC_053045.1_prot_XP_013458662.2_6751, lcl_NC_053046.1_prot_XP_003618039.1_4696, lcl_NC_053046.1_prot_XP_024639132.1_4695, Potri.003G120300, Potri.001G111700, Potri.003G120400